One subsystem of Model Exported from COBRA Toolbox (h-escoffier/MetabolicMediaLibrary), a genome-scale metabolic model of Homo sapiens: 8 reactions and 6 genes.

- Oxygen + L-Cysteine → 2 H+ + 3-Sulfino-L-Alanine in the cytoplasm. Cysteine Oxidase (EC 1.13.11.20), encoded by CDO1. PMID 14514920.
- 2 H+ + 3-Sulfino-L-Alanine → CO2 + Hypotaurine in the cytoplasm. 3-Sulfino-L-Alanine Carboxy-Lyase (EC 4.1.1.15), encoded by CSAD or GAD1 or GAD2 or GAD1.
- Oxygen + 2 Hypotaurine → 2 Taurine in the cytoplasm. Hypotaurine Oxidase, no gene assigned. PMID 15189131. SAB mechanism follows uncertain information in PMID 15189131
- Sodium [cytoplasm] + Taurine [cytoplasm] ⇌ Taurine [peroxisome] + Sodium [peroxisome]. Taurine Transport (Sodium Symport) (Cytosol to Peroxisome), encoded by SLC6A6. PMID 8010975.
- H2O + NAD+ + Hypotaurine ⇌ H+ + NADH + Taurine in the cytoplasm. Hypotaurine:NAD+ Oxidoreductase (EC 1.8.1.3), no gene assigned. PMID 13979247, 16680556, 7295801.
- Oxygen + 2 H+ + 2 3-Sulfino-L-Alanine → 2 L-Cysteic Acid in the cytoplasm. Cysteinesulfinic Acid Oxidase (EC 4.1.1.15), no gene assigned. as described in Bender (Nutritional biochmeistry of the vitamins, 2nd edition) MM
- H+ + L-Cysteic Acid → CO2 + Taurine in the cytoplasm. 3-Sulfoalanine Carboxy-Lyase (EC 4.1.1.15), encoded by CSAD or GAD1 or GAD2 or GAD1.
- Oxygen + Cysteamine → H+ + Hypotaurine in the cytoplasm. Cysteamine:Oxygen Oxidoreductase (EC 1.13.11.19), encoded by ADO. PMID 17153586, 17581819, 3657558.

Subsystem: Taurine and hypotaurine metabolism